Cobalamin transport and metabolism - Klebsiella sp. M5al
KEGG pathway klm04980
Organism: Klebsiella sp. M5al (Prokaryotes > Bacteria > Enterobacteria > Klebsiella)
Derived from the reference map by orthology, which does not show that the pathway is active here.
Only part of this genome's gene assignments is listed here.
Class: Organismal Systems > Digestive system

## Interactions and regulation (reference wiring, genes placed by orthology)
* Key: -> activation, -| inhibition, => induced expression, =| repressed expression, --- binding, -+- dissociation, ..> indirect effect, -/- lost interaction, ... state change.
* Cobamide coenzyme -> BWI76_23935 [MUT]

## Genes
* BWI76_01685: methionine synthase [K00548; EC 2.1.1.13]
* BWI76_23935: methylmalonyl-CoA mutase [K01847; EC 5.4.99.2]
